BiGGr 562_59215: Membrane Lipid Metabolism
Organism: Escherichia coli (genome 562.59215)
29 reactions and 10 genes.
The model file names no subsystems; reactions are grouped by the subsystem or pathway that their identifiers have in BiGG, VMH, KEGG or MetaCyc, so a group may be only a fragment of its pathway.

1. 3-cis-2-trans-enoyl-CoA isomerase (CTECOAI8), EC 5.3.3.8
   oleoyl-CoA(4-) <=> trans-2-octadecenoyl-CoA(4-)  (cytosol)
   Genes: OOONHCIN_04609

2. 3-hydroxyacyl-CoA dehydratase (3-hydroxyoctadecanoyl-CoA) (ECOAH8), EC 4.2.1.134, 4.2.1.17
   (3S)-3-hydroxyoctadecanoyl-CoA(4-) <=> H2O + trans-2-octadecenoyl-CoA(4-)  (cytosol)
   Genes: OOONHCIN_00884 or OOONHCIN_04609

3. 3-cis-2-trans-enoyl-CoA isomerase (CTECOAI6), EC 5.3.3.8
   (9Z)-myristoleoyl-CoA(4-) <=> trans-tetradec-2-enoyl-CoA(4-)  (cytosol)
   Genes: OOONHCIN_04609

4. 3-hydroxyacyl-CoA dehydratase (3-hydroxytetradecanoyl-CoA) (ECOAH6), EC 4.2.1.17, 4.2.1.74
   (S)-3-hydroxytetradecanoyl-CoA(4-) <=> H2O + trans-tetradec-2-enoyl-CoA(4-)  (cytosol)
   Genes: OOONHCIN_00884 or OOONHCIN_04609

5. 3-cis-2-trans-enoyl-CoA isomerase (CTECOAI7), EC 5.3.3.8
   palmitoleoyl-CoA(4-) <=> (E)-hexadec-2-enoyl-CoA(4-)  (cytosol)
   Genes: OOONHCIN_04609

6. 3-hydroxyacyl-CoA dehydratase (3-hydroxyhexadecanoyl-CoA) (ECOAH7), EC 4.2.1.17, 4.2.1.74
   (S)-3-hydroxypalmitoyl-CoA(4-) <=> H2O + (E)-hexadec-2-enoyl-CoA(4-)  (cytosol)
   Genes: OOONHCIN_00884 or OOONHCIN_04609

7. 3-hydroxyacyl-CoA dehydratase (3-hydroxydecanoyl-CoA) (ECOAH4), EC 4.2.1.17, 4.2.1.74
   (S)-3-hydroxydecanoyl-CoA(4-) <=> trans-dec-2-enoyl-CoA(4-) + H2O  (cytosol)
   Genes: OOONHCIN_00884 or OOONHCIN_04609

8. acetyl-CoA carboxylase (ACCOAC), EC 6.4.1.2
   acetyl-CoA(4-) + ATP(4-) + hydrogencarbonate => ADP(3-) + hydron + malonyl-CoA(5-) + phosphate  (cytosol)
   Genes: OOONHCIN_00909 and OOONHCIN_03994 and OOONHCIN_03995 and OOONHCIN_03413

9. 3-hydroxyacyl-CoA dehydrogenase (3-oxotetradecanoyl-CoA) (HACD6i), EC 1.1.1.211, 1.1.1.35
   3-oxotetradecanoyl-CoA(4-) + hydron + NADH(2-) <=> (S)-3-hydroxytetradecanoyl-CoA(4-) + NAD(1-)  (cytosol)
   Genes: OOONHCIN_04609 or OOONHCIN_00884

10. 3-hydroxyacyl-CoA dehydrogenase (3-oxodecanoyl-CoA) (HACD4), EC 1.1.1.211, 1.1.1.35
   3-oxodecanoyl-CoA(4-) + hydron + NADH(2-) <=> (S)-3-hydroxydecanoyl-CoA(4-) + NAD(1-)  (cytosol)
   Genes: OOONHCIN_04609 or OOONHCIN_00884

11. 3-hydroxyacyl-CoA dehydrogenase (3-oxododecanoyl-CoA) (HACD5), EC 1.1.1.211, 1.1.1.35
   3-oxolauroyl-CoA(4-) + hydron + NADH(2-) <=> (S)-3-hydroxylauroyl-CoA(4-) + NAD(1-)  (cytosol)
   Genes: OOONHCIN_04609 or OOONHCIN_00884

12. 3-hydroxyacyl-CoA dehydratase (3-hydroxydodecanoyl-CoA) (ECOAH5), EC 4.2.1.17, 4.2.1.74
   (S)-3-hydroxylauroyl-CoA(4-) <=> trans-dodec-2-enoyl-CoA(4-) + H2O  (cytosol)
   Genes: OOONHCIN_00884 or OOONHCIN_04609

13. 3-hydroxyacyl-CoA dehydrogenase (3-oxohexadecanoyl-CoA) (HACD7), EC 1.1.1.211, 1.1.1.35
   3-oxopalmitoyl-CoA(4-) + hydron + NADH(2-) <=> (S)-3-hydroxypalmitoyl-CoA(4-) + NAD(1-)  (cytosol)
   Genes: OOONHCIN_00884 or OOONHCIN_04609

14. 3-hydroxyacyl-CoA dehydrogenase (acetoacetyl-CoA) (HACD1i), EC 1.1.1.35
   acetoacetyl-CoA(4-) + hydron + NADH(2-) <=> (S)-3-hydroxybutanoyl-CoA(4-) + NAD(1-)  (cytosol)
   Genes: OOONHCIN_04609 or OOONHCIN_00884

15. 3-hydroxyacyl-CoA dehydratase (3-hydroxybutanoyl-CoA) (ECOAH1), EC 4.2.1.150, 4.2.1.17, 4.2.1.55
   (S)-3-hydroxybutanoyl-CoA(4-) <=> crotonoyl-CoA(4-) + H2O  (cytosol)
   Genes: OOONHCIN_00884 or OOONHCIN_04609

16. 3-hydroxyacyl-CoA dehydrogenase (3-oxohexanoyl-CoA) (HACD2i), EC 1.1.1.211, 1.1.1.35
   3-oxohexanoyl-CoA(4-) + hydron + NADH(2-) <=> (S)-3-hydroxyhexanoyl-CoA(4-) + NAD(1-)  (cytosol)
   Genes: OOONHCIN_04609 or OOONHCIN_00884

17. 3-hydroxyacyl-CoA dehydratase (3-hydroxyhexanoyl-CoA) (ECOAH2), EC 4.2.1.17, 4.2.1.74
   (S)-3-hydroxyhexanoyl-CoA(4-) <=> H2O + trans-hex-2-enoyl-CoA(4-)  (cytosol)
   Genes: OOONHCIN_00884 or OOONHCIN_04609

18. 3-hydroxyacyl-CoA dehydrogenase (3-oxooctanoyl-CoA) (HACD3), EC 1.1.1.211, 1.1.1.35
   3-oxooctanoyl-CoA(4-) + hydron + NADH(2-) <=> (S)-3-hydroxyoctanoyl-CoA(4-) + NAD(1-)  (cytosol)
   Genes: OOONHCIN_04609 or OOONHCIN_00884

19. 3-hydroxyacyl-CoA dehydratase (3-hydroxyoctanoyl-CoA) (ECOAH3), EC 4.2.1.17, 4.2.1.74
   (S)-3-hydroxyoctanoyl-CoA(4-) <=> H2O + trans-oct-2-enoyl-CoA(4-)  (cytosol)
   Genes: OOONHCIN_00884 or OOONHCIN_04609

20. 3-hydroxyacyl-CoA dehydrogenase (3-oxooctadecanoyl-CoA), peroxisomal (HACD8), EC 1.1.1.35
   3-oxooctadecanoyl-CoA(4-) + hydron + NADH(2-) <=> (3S)-3-hydroxyoctadecanoyl-CoA(4-) + NAD(1-)  (cytosol)
   Genes: OOONHCIN_04609 or OOONHCIN_00884

21. acetyl-CoA C-acyltransferase (tetradecanoyl-CoA) (r) (ACACT12)
   acetyl-CoA(4-) + myristoyl-CoA(4-) <=> 3-oxopalmitoyl-CoA(4-) + coenzyme A(4-)  (cytosol)
   Genes: OOONHCIN_00883 or OOONHCIN_04608

22. acetyl-CoA C-acyltransferase (butanoyl-CoA) (r) (ACACT2r), EC 2.3.1.16, 2.3.1.9
   acetyl-CoA(4-) + butyryl-CoA(4-) <=> 3-oxohexanoyl-CoA(4-) + coenzyme A(4-)  (cytosol)
   Genes: OOONHCIN_00883 or OOONHCIN_04608

23. acetyl-CoA C-acyltransferase (hexanoyl-CoA) (r) (ACACT3r), EC 2.3.1.9
   acetyl-CoA(4-) + hexanoyl-CoA(4-) <=> 3-oxooctanoyl-CoA(4-) + coenzyme A(4-)  (cytosol)
   Genes: OOONHCIN_00883 or OOONHCIN_04608

24. acetyl-CoA C-acyltransferase (octanoyl-CoA) (r) (ACACT4r), EC 2.3.1.16, 2.3.1.9
   acetyl-CoA(4-) + octanoyl-CoA(4-) <=> 3-oxodecanoyl-CoA(4-) + coenzyme A(4-)  (cytosol)
   Genes: OOONHCIN_00883 or OOONHCIN_04608

25. acetyl-CoA C-acyltransferase (decanoyl-CoA) (r) (ACACT5r), EC 2.3.1.9
   acetyl-CoA(4-) + decanoyl-CoA(4-) <=> 3-oxolauroyl-CoA(4-) + coenzyme A(4-)  (cytosol)
   Genes: OOONHCIN_04608 or OOONHCIN_00883

26. acetyl-CoA C-acyltransferase (dodecanoyl-CoA) (r) (ACACT9)
   acetyl-CoA(4-) + lauroyl-CoA(4-) <=> 3-oxotetradecanoyl-CoA(4-) + coenzyme A(4-)  (cytosol)
   Genes: OOONHCIN_00883 or OOONHCIN_04608

27. acetyl-CoA C-acetyltransferase (ACACT1r), EC 2.3.1.9
   2 acetyl-CoA(4-) <=> acetoacetyl-CoA(4-) + coenzyme A(4-)  (cytosol)
   Genes: OOONHCIN_00999 or OOONHCIN_00883 or OOONHCIN_04608

28. acetyl-CoA acyltransferase (hexadecanoyl-CoA), (r) (ACACT8r)
   3-oxooctadecanoyl-CoA(4-) + coenzyme A(4-) <=> acetyl-CoA(4-) + palmitoyl-CoA(4-)  (cytosol)
   Genes: OOONHCIN_00883 or OOONHCIN_04608

29. acetyl-CoA:oxalate CoA-transferase (ACOXT)
   acetyl-CoA(4-) + oxalate(2-) <=> acetate + oxalyl-CoA(5-)  (cytosol)
   Genes: OOONHCIN_00867

Genes: OOONHCIN_00884, OOONHCIN_04609, OOONHCIN_00909, OOONHCIN_03994, OOONHCIN_03995, OOONHCIN_03413, OOONHCIN_00883, OOONHCIN_04608, OOONHCIN_00999, OOONHCIN_00867